One subsystem of SA300_a (abzuniga22/gem3), a genome-scale metabolic model of an organism or community that the file does not name: 24 reactions and 28 genes.

1. allophanate hydrolase, EC 3.5.1.54
   Allophanate + H2O + 3 H+ -> 2 CO2 + 2 Ammonium  (cytosol)
   Genes: (USA300HOU_RS08570 or USA300HOU_RS03870) and (USA300HOU_RS08565 or USA300HOU_RS03875)

2. Farnesyl-diphosphate farnesyl-diphosphate farnesyltransferase
   2 Farnesyl diphosphate <-> Diphosphate + presqualene diphosphate  (cytosol)
   Genes: USA300HOU_RS13905

3. Dehydrosqualene synthase
   presqualene diphosphate -> 15-cis-4,4'-diapophytoene + Diphosphate  (cytosol)
   Genes: USA300HOU_RS13905

4. Dehydrosqualene desaturase
   15-cis-4,4'-diapophytoene + FAD + H+ -> all-trans-4,4'-diapophytofluene + FADH2  (cytosol)
   Genes: USA300HOU_RS13900

5. Dehydrosqualene desaturase 2
   all-trans-4,4'-diapophytofluene + FAD + H+ -> all-trans-4,4'-diapo-zeta-carotene + FADH2  (cytosol)
   Genes: USA300HOU_RS13900

6. Dehydrosqualene desaturase 2
   all-trans-4,4'-diapo-zeta-carotene + FAD + H+ -> all-trans-4,4'-diaponeurosporene + FADH2  (cytosol)
   Genes: USA300HOU_RS13900

7. Diaponeurosporene oxidase
   all-trans-4,4'-diaponeurosporene + FAD + O2 -> 4,4'-diaponeurosporenal + FADH2 + H2O  (cytosol)
   Genes: USA300HOU_RS13915

8. 4,4'-diaponeurosporen-aldehyde dehydrogenase
   4,4'-diaponeurosporenal + H2O + NAD+ -> 4,4'-diaponeurosporenoate + H+ + NADH  (cytosol)
   Genes: USA300HOU_RS10435

9. 4,4'-diaponeurosporenoate glycosyltransferase
   4,4'-diaponeurosporenoate + D-Glucose + H+ -> glucosyl-4,4'-diaponeurosporenoate + H2O  (cytosol)
   Genes: USA300HOU_RS13910

10. glycosyl-4,4'-diaponeurosporenoate acyltransferase
   12methedecACP_c + glucosyl-4,4'-diaponeurosporenoate -> acyl carrier protein + staphyloxanthin; beta-D-glucopyranosyl 1-O-(4,4'-diaponeurosporen-4-oate)-6-O-(12-methyltetradecanoate)  (cytosol)
   Genes: USA300HOU_RS13920

11. Heme oxygenase, EC 1.14.99.3
   7 H+ + 5 NADPH + 4 O2 + Protoheme -> Formaldehyde + Fe2+ + 4 H2O + 5 NADP+ + 5-oxo-delta-bilirubin  (cytosol)
   Genes: USA300HOU_RS05675 and USA300HOU_RS00880 and USA300HOU_RS12835

12. FeII oxygen oxidoreductase, EC 1.16.3.1
   4 Fe2+ + 4 H+ + O2 -> 4 Fe3+ + 2 H2O  (cytosol)
   Genes: USA300HOU_RS11550

13. Ferritin iron-storage complex
   4 Fe2+ + 6 H2O + O2 -> 4 [FeO(OH)] monomer + 8 H+  (cytosol)
   Genes: USA300HOU_RS10275

14. nitrite Reductase (NADH), EC 1.7.1.15, 1.7.1.4
   5 H+ + 3 NADH + Nitrite -> 2 H2O + 3 NAD+ + Ammonium  (cytosol)
   Genes: USA300HOU_RS12970 and USA300HOU_RS12975

15. nitrite Reductase (NADPH), EC 1.7.1.4
   5 H+ + 3 NADPH + Nitrite -> 2 H2O + 3 NADP+ + Ammonium  (cytosol)
   Genes: USA300HOU_RS12970 and USA300HOU_RS12975

16. nitrite reductase (NADH)
   4 H+ + 3 NADH + Nitrite -> H2O + 3 NAD+ + Ammonium hydroxide  (cytosol)
   Genes: USA300HOU_RS12975 and USA300HOU_RS12970

17. NH4OH dissociation
   H+ + Ammonium hydroxide <-> H2O + Ammonium  (cytosol)

18. nitrite reductase (NADPH), EC 1.7.1.4
   4 H+ + 3 NADPH + Nitrite -> H2O + 3 NADP+ + Ammonium hydroxide  (cytosol)
   Genes: USA300HOU_RS12975 and USA300HOU_RS12970

19. Staphyloferrin A synthase
   2 ATP + 2 Citrate + 3 H+ + Ornithine -> 2 AMP + 2 Diphosphate + Staphyloferrin A  (cytosol)
   Genes: USA300HOU_RS11810 and USA300HOU_RS11800

20. urease, EC 3.5.1.5
   H2O + 2 H+ + Urea -> CO2 + 2 Ammonium  (cytosol)
   Genes: (USA300HOU_RS12405 and USA300HOU_RS12410 and USA300HOU_RS12395 and USA300HOU_RS12400) or (USA300HOU_RS12380 and USA300HOU_RS12385 and USA300HOU_RS12390)

21. Nitric Oxide Synthase (intermediate forming), EC 1.14.13.39
   L-Arginine + NADPH + O2 -> H2O + NADP+ + N-(omega)-Hydroxyarginine  (cytosol)
   Genes: USA300HOU_RS10395

22. N-omega-Hydroxyarginine NADPH oxygen oxidoreductase
   NADPH + 2 N-(omega)-Hydroxyarginine + O2 <-> 2 L-Citrulline + 3 H+ + NADP+ + 2 Nitric oxide  (cytosol)
   Genes: USA300HOU_RS10395

23. nitric oxide dioxygenase, EC 1.14.12.17
   NADH + 2 Nitric oxide + 2 O2 -> H+ + NAD+ + 2 Nitrate  (cytosol)
   Genes: USA300HOU_RS01235

24. nitric oxide dioxygenase, EC 1.14.12.17
   NADPH + 2 Nitric oxide + 2 O2 -> H+ + NADP+ + 2 Nitrate  (cytosol)
   Genes: USA300HOU_RS01235

Subsystem: Inorganic Ion Transport and Metabolism